One subsystem of KBase model GCF_001411495.1, a genome-scale metabolic model of Burkholderia cepacia ATCC 25416: 22 reactions and 43 genes.
The model file names no subsystems; reactions are grouped by the subsystem or pathway that their identifiers have in BiGG, VMH, KEGG or MetaCyc, so a group may be only a fragment of its pathway.

1. (2S,3S)-3-hydroxy-2-methylbutanoyl-CoA:NAD+ oxidoreductase, EC 1.1.1.178, 1.1.1.35
   NAD + 2-methyl-3-hydroxy-butyryl-CoA <=> NADH + H+ + 2-Methylacetoacetyl-CoA  (cytosol)
   Genes: APZ15_RS01460 and APZ15_RS10030 and APZ15_RS14475 and APZ15_RS33070 and APZ15_RS00655 and APZ15_RS28155 and APZ15_RS27650 and APZ15_RS02285

2. acetyl-CoA:propanoyl-CoA 2-C-acetyltransferase, EC 2.3.1.16, 2.3.1.9
   Acetyl-CoA + Propionyl-CoA <=> CoA + 2-Methylacetoacetyl-CoA  (cytosol)
   Genes: APZ15_RS33065 and APZ15_RS31065 and APZ15_RS37385 and APZ15_RS14465 and APZ15_RS01455 and APZ15_RS32915 and APZ15_RS01725 and APZ15_RS13900 and APZ15_RS31095

3. 2-methylpropanoyl-CoA:enzyme N6-(dihydrolipoyl)lysine S-(2-methylpropanoyl)transferase, EC 2.3.1.168
   Dihydrolipoamide + Isobutyryl-CoA <=> CoA + S-(2-Methylpropionyl)-dihydrolipoamide  (cytosol)
   Genes: APZ15_RS09895

4. rxn07431, EC 1.2.4.4
   Lipoamide + 2-Methyl-1-hydroxypropyl-TPP <=> TPP + S-(2-Methylpropionyl)-dihydrolipoamide  (cytosol)
   Genes: APZ15_RS09885 and APZ15_RS09890

5. rxn07434, EC 1.2.4.4
   TPP + H+ + 3MOP => CO2 + 2-Methyl-1-hydroxybutyl-TPP  (cytosol)
   Genes: APZ15_RS09885 and APZ15_RS09890

6. rxn07435, EC 1.2.4.4
   Lipoamide + 2-Methyl-1-hydroxybutyl-TPP <=> TPP + S-(2-Methylbutanoyl)-dihydrolipoamide-E  (cytosol)
   Genes: APZ15_RS09885 and APZ15_RS09890

7. rxn07433, EC 1.2.4.4
   Lipoamide + 3-Methyl-1-hydroxybutyl-TPP <=> TPP + S-(3-Methylbutanoyl)-dihydrolipoamide-E  (cytosol)
   Genes: APZ15_RS09885 and APZ15_RS09890

8. rxn07430, EC 1.2.4.4
   TPP + H+ + 3-Methyl-2-oxobutanoate => CO2 + 2-Methyl-1-hydroxypropyl-TPP  (cytosol)
   Genes: APZ15_RS09885 and APZ15_RS09890

9. rxn07432, EC 1.2.4.4
   TPP + H+ + 4MOP <=> CO2 + 3-Methyl-1-hydroxybutyl-TPP  (cytosol)
   Genes: APZ15_RS09885 and APZ15_RS09890

10. 3-methylbutanoyl-CoA:enzyme N6-(dihydrolipoyl)lysine S-(3-methylbutanoyl)transferase, EC 2.3.1.168
   Dihydrolipoamide + Isovaleryl-CoA <=> CoA + S-(3-Methylbutanoyl)-dihydrolipoamide-E  (cytosol)
   Genes: APZ15_RS09895

11. (S)-2-methylbutanoyl-CoA:enzyme N6-(dihydrolipoyl)lysine S-(2-methylbutanoyl)transferase, EC 2.3.1.168
   Dihydrolipoamide + 2-Methylbutyryl-CoA <=> CoA + S-(2-Methylbutanoyl)-dihydrolipoamide-E  (cytosol)
   Genes: APZ15_RS09895

12. (S)-3-Hydroxy-3-methylglutaryl-CoA hydro-lyase (trans-3-methylglutaconyl-CoA-forming), EC 4.2.1.18
   HMG-CoA <=> H2O + 3-Methylglutaconyl-CoA  (cytosol)
   Genes: APZ15_RS22660

13. 3-Methylcrotonoyl-CoA:carbon-dioxide ligase (ADP-forming), EC 6.4.1.4
   ATP + H2CO3 + Dimethylacryloyl-CoA <=> ADP + Phosphate + H+ + 3-Methylglutaconyl-CoA  (cytosol)
   Genes: APZ15_RS22655 or APZ15_RS22665

14. L-Isoleucine:2-oxoglutarate aminotransferase, EC 2.6.1.42
   2-Oxoglutarate + L-Isoleucine <=> L-Glutamate + 3MOP  (cytosol)
   Genes: APZ15_RS23110 and APZ15_RS14770 and APZ15_RS01055

15. L-Valine:2-oxoglutarate aminotransferase, EC 2.6.1.42, 2.6.1.6
   2-Oxoglutarate + L-Valine <=> L-Glutamate + 3-Methyl-2-oxobutanoate  (cytosol)
   Genes: APZ15_RS23110 and APZ15_RS14770 and APZ15_RS01055

16. L-Leucine:2-oxoglutarate aminotransferase, EC 2.6.1.42, 2.6.1.6, 2.6.1.67
   2-Oxoglutarate + L-Leucine <=> L-Glutamate + 4MOP  (cytosol)
   Genes: APZ15_RS23110 and APZ15_RS14770 and APZ15_RS01055

17. (S)-3-Hydroxyisobutyryl-CoA hydro-lyase, EC 4.2.1.17
   H2O + Methacrylyl-CoA <=> (S)-3-Hydroxyisobutyryl-CoA  (cytosol)
   Genes: APZ15_RS28155 or (APZ15_RS23985 and APZ15_RS01460 and APZ15_RS02435 and APZ15_RS01450 and APZ15_RS02285 and APZ15_RS37945 and APZ15_RS11665 and APZ15_RS14475 and APZ15_RS08365 and APZ15_RS18715 and APZ15_RS37930 and APZ15_RS23975)

18. (S)-3-Hydroxyisobutyryl-CoA hydrolase, EC 3.1.2.4
   H2O + (S)-3-Hydroxyisobutyryl-CoA => CoA + H+ + 3-Hydroxyisobutyrate  (cytosol)
   Genes: APZ15_RS28160

19. (2S,3S)-3-Hydroxy-2-methylbutanoyl-CoA hydro-liase, EC 4.2.1.17
   2-methyl-3-hydroxy-butyryl-CoA <=> H2O + Tiglyl-CoA  (cytosol)
   Genes: (APZ15_RS23985 and APZ15_RS01460 and APZ15_RS23975 and APZ15_RS01450 and APZ15_RS02435 and APZ15_RS14475 and APZ15_RS37945 and APZ15_RS11665 and APZ15_RS08365 and APZ15_RS37930 and APZ15_RS18715 and APZ15_RS02285) or APZ15_RS28155

20. 3-Methylbutanoyl-CoA:(acceptor) 2,3-oxidoreductase, EC 1.3.8.4, 1.3.99.10, 1.3.99.3
   FADH2 + Dimethylacryloyl-CoA => FAD + H+ + Isovaleryl-CoA  (cytosol)
   Genes: APZ15_RS22670

21. L-Alanine:3-oxopropanoate aminotransferase, EC 2.6.1.18
   L-Alanine + 3-Oxo-2-methylpropanoate <=> Pyruvate + L-3-Amino-isobutyrate  (cytosol)
   Genes: APZ15_RS02875 and APZ15_RS33750 and APZ15_RS16060 and APZ15_RS33095 and APZ15_RS32250

22. (R)-Methylmalonyl-CoA CoA-carbonylmutase, EC 5.4.99.2
   L-methylmalonyl-CoA <=> Succinyl-CoA  (cytosol)
   Genes: APZ15_RS29875

Genes: APZ15_RS09885, APZ15_RS09890, APZ15_RS28160, APZ15_RS01460, APZ15_RS10030, APZ15_RS14475, APZ15_RS33070, APZ15_RS00655, APZ15_RS28155, APZ15_RS27650, APZ15_RS02285, APZ15_RS09895, APZ15_RS22660, APZ15_RS23110, APZ15_RS14770, APZ15_RS01055, APZ15_RS23985, APZ15_RS02435, APZ15_RS01450, APZ15_RS37945, APZ15_RS11665, APZ15_RS08365, APZ15_RS18715, APZ15_RS37930, APZ15_RS23975, APZ15_RS22670, APZ15_RS02875, APZ15_RS33750, APZ15_RS16060, APZ15_RS33095, APZ15_RS32250, APZ15_RS29875, APZ15_RS22655, APZ15_RS22665, APZ15_RS33065, APZ15_RS31065, APZ15_RS37385, APZ15_RS14465, APZ15_RS01455, APZ15_RS32915, APZ15_RS01725, APZ15_RS13900, APZ15_RS31095

Subsystem: Valine, leucine and isoleucine degradation